One subsystem of SRR9274862.asm1 (Gibbons-Lab/2021_microbiome_course_data), a genome-scale metabolic model of an organism or community that the file does not name: 29 reactions and 20 genes.
The model file names no subsystems; reactions are grouped by the subsystem or pathway that their identifiers have in BiGG, VMH, KEGG or MetaCyc, so a group may be only a fragment of its pathway.

1. Acireductone dioxygenase, EC 1.13.11.54
   1,2-Dihydroxy-5-(methylthio)pent-1-en-3-one + O2 => 4-Methylthio-2-oxobutanoate + Formate + H+  (cytosol)

2. Methionine transaminase, EC 2.6.1.5, 2.6.1.57
   4-Methylthio-2-oxobutanoate + L-Glutamate <=> 2-Oxoglutarate + H+ + L-Methionine  (cytosol)
   Genes: k141_7_4

3. Methionine adenosyltransferase, EC 2.5.1.6
   ATP + H2O + L-Methionine => S-Adenosyl-L-methionine + Phosphate + Diphosphate  (cytosol)
   Genes: k141_50_47

4. Cytosine 5 methyltransferase, EC 2.1.1.37
   S-Adenosyl-L-methionine + Cytosine <=> 5-Methylcytosine + S-Adenosyl-L-homocysteine + H+  (cytosol)
   Genes: k141_11_64 or k141_34_87

5. S-adenosylhomocysteine nucleosidase, EC 3.2.2.9
   S-Adenosyl-L-homocysteine + H2O => Adenine + S-Ribosyl-L-homocysteine  (cytosol)
   Genes: k141_10_10 or k141_71_38

6. S-ribosylhomocysteine cleavage enzyme, EC 4.4.1.21
   S-Ribosyl-L-homocysteine => 4,5-dihydroxy-2,3-pentanedione + L-Homocysteine  (cytosol)
   Genes: k141_10_6

7. Adenosylhomocysteinase, EC 3.3.1.1
   S-Adenosyl-L-homocysteine + H2O <=> Adenosine + L-Homocysteine  (cytosol)
   Genes: k141_28_17

8. Cystathionine beta synthase, EC 4.2.1.22
   L-Homocysteine + L-Serine => L-Cystathionine + H2O  (cytosol)
   Genes: k141_10_2

9. Cystathionine g lyase, EC 4.4.1.1
   L-Cystathionine + H2O => 2-Oxobutanoate + L-Cysteine + Ammonium  (cytosol)
   Genes: k141_10_3 or k141_30_37

10. Metb1 (rev), EC 2.5.1.48
   O Acetyl L homoserine + L-Cysteine <=> Acetate + L-Cystathionine + H+  (cytosol)
   Genes: k141_30_37

11. HCYSS2
   Acetate + H+ + L-Homocysteine + Sulfite + Oxidized thioredoxin => O Acetyl L homoserine + Reduced thioredoxin + Thiosulfate  (cytosol)
   Genes: k141_34_124

12. O acetylhomoserine  thiol  lyase, EC 2.5.1.49
   O Acetyl L homoserine + Methanethiol => Acetate + H+ + L-Methionine  (cytosol)
   Genes: k141_34_124

13. Methionine g lyase, EC 4.4.1.11
   H2O + L-Methionine => 2-Oxobutanoate + Methanethiol + Ammonium  (cytosol)
   Genes: k141_10_3 or k141_30_37 or k141_4_21

14. Methionine oxidation 2 (spontaneous)
   Hydrogen peroxide + L-Methionine => H2O + L-methionine-R-sulfoxide  (cytosol)
   Genes: none (spontaneous)

15. L-methionine-R-sulfoxide reductase, EC 1.8.4.14
   L-methionine-R-sulfoxide + Reduced thioredoxin => H2O + L-Methionine + Oxidized thioredoxin  (cytosol)
   Genes: k141_24_50

16. MS_1
   L-Homocysteine + 5 Methyltetrahydropteroyltri L glutamate C25H36N8O12 <=> Tetrahydropteroyltri L glutamate C24H34N8O12 + L-Methionine  (cytosol)
   Genes: k141_34_8

17. O acetylhomoserine  thiol  lyase, EC 2.5.1.49
   O Acetyl L homoserine + Hydrogen sulfide => Acetate + H+ + L-Homocysteine  (cytosol)
   Genes: k141_10_3 or k141_30_37 or k141_34_124

18. Homocysteine S-methyltransferase, EC 2.1.1.10
   S-Adenosyl-L-methionine + L-Homocysteine => S-Adenosyl-L-homocysteine + H+ + L-Methionine  (cytosol)
   Genes: k141_48_15

19. Homocysteine Methyltransferase, EC 2.1.1.10
   L-Homocysteine + S-Methyl-L-methionine => H+ + 2 L-Methionine  (cytosol)

20. Methionine synthase, EC 2.1.1.13
   5-Methyltetrahydrofolate + L-Homocysteine => H+ + L-Methionine + 5,6,7,8-Tetrahydrofolate  (cytosol)
   Genes: k141_13_6

21. 5 methyltetrahydropteroyltriglutamate homocysteine S methyltransferase, EC 2.1.1.14
   L-Homocysteine + 5 Methyltetrahydropteroyltri L glutamate C25H36N8O12 => Tetrahydropteroyltri L glutamate C24H34N8O12 + L-Methionine  (cytosol)
   Genes: k141_13_6

22. O succinylhomoserine lyase  H2S, EC 2.5.1.-, 2.5.1.48
   Hydrogen sulfide + O-Succinyl-L-homoserine <=> L-Homocysteine + Succinate + H+  (cytosol)
   Genes: k141_10_3 or k141_30_37

23. O-succinylhomoserine lyase (H2S), EC 2.5.1.-, 2.5.1.48
   Hydrogen sulfide + O-Succinyl-L-homoserine <=> H+ + L-Homocysteine + Succinate  (cytosol)
   Genes: k141_30_37 or k141_34_124

24. L-methionine-S-oxide reductase, EC 1.8.4.13, 1.8.4.14
   L-Methionine Sulfoxide + Reduced thioredoxin => H2O + L-Methionine + Oxidized thioredoxin  (cytosol)
   Genes: k141_24_50

25. Cystathionine b-lyase, EC 4.4.1.8
   L-Cystathionine + H2O => L-Homocysteine + Ammonium + Pyruvate  (cytosol)
   Genes: k141_30_37 or k141_44_33 or k141_61_25

26. O-succinylhomoserine lyase (L-cysteine), EC 2.5.1.48
   L-Cysteine + O-Succinyl-L-homoserine => L-Cystathionine + H+ + Succinate  (cytosol)
   Genes: k141_10_3 or k141_30_37 or k141_34_124

27. Homoserine O trans acetylase, EC 2.3.1.31
   Acetyl-CoA + L-Homoserine => O Acetyl L homoserine + CoA  (cytosol)
   Genes: k141_34_124 or k141_71_91

28. Homoserine O-succinyltransferase, EC 2.3.1.46
   L-Homoserine + Succinyl-CoA => CoA + O-Succinyl-L-homoserine  (cytosol)
   Genes: k141_71_91

29. O succinylhomoserine lyase  elimination   reversible, EC 2.5.1.48, 4.2.99.9
   H2O + O-Succinyl-L-homoserine => 2-Oxobutanoate + H+ + Ammonium + Succinate  (cytosol)
   Genes: k141_10_3 or k141_30_37

Subsystem: Methionine Metabolism